AGORA2 Escherichia coli DEC15A: Pentose and glucuronate interconversions
Organism: Escherichia coli DEC15A
31 reactions and 47 genes.

reaction | equation | compartment | EC | gene rule | PMID
2-dehydro-3-deoxy-D-pentonate aldolase | 2-Dehydro-3-deoxy-L-pentonate ⇌ glycolaldehyde + Pyruvate | cytosol | - | WP_001198699.1 | -
2-Dehydro-3-deoxy-D-fuconate glycolaldehyde | 2-Dehydro-3-deoxy-D-fuconate ⇌ (R)-lactaldehyde + Pyruvate | cytosol | - | WP_001198699.1 | -
lacaldehyde reductase (R-propane-1,2-diol forming) | H+ + (R)-lactaldehyde + NADH ⇌ (R)-propane-1,2-diol + NAD+ | cytosol | 1.1.1.77 | WP_000013588.1 or BC78_RS08390 | -
Lacaldehyde reductase (R-propane-1,2-diol forming), NADPH | H+ + (R)-lactaldehyde + NADPH ⇌ (R)-propane-1,2-diol + NADP+ | cytosol | 1.1.1.21 | WP_001058807.1 | -
arabinose-5-phosphate isomerase | D-ribulose 5-phosphate(2-) ⇌ D-Arabinose 5-phosphate | cytosol | 5.3.1.13 | BC78_RS06300 or BC78_RS08170 | -
ATP:D-arabinose 5-phosphotransferase | D-Arabinose + ATP ⇌ ADP + D-Arabinose 5-phosphate + H+ | cytosol | - | BC78_RS03360 | -
L-Arabitol:NAD+ 1-oxidoreductase | L-arabinitol + NAD+ ⇌ L-arabinose + H+ + NADH | cytosol | - | WP_001058807.1 | -
L-arabinitol:NADP oxidoreductase | L-arabinitol + NADP+ ⇌ L-arabinose + H+ + NADPH | cytosol | 1.1.1.21 | WP_001058807.1 | -
L-arabinose isomerase | L-arabinose ⇌ L-Ribulose | cytosol | 5.3.1.4 | (BC78_RS23470 or WP_000151734.1) or (BC78_RS14605 or BC78_RS11880 or WP_001170683.1) | -
altronate hydrolase | D-Altronate → 2-Dehydro-3-deoxy-D-gluconate + H2O | cytosol | 4.2.1.7 | WP_001199376.1 or BC78_RS06855 | -
2-dehydro-3-deoxygluconokinase | 2-Dehydro-3-deoxy-D-gluconate + ATP → 2-Dehydro-3-deoxy-D-gluconate 6-phosphate + ADP + H+ | cytosol | 2.7.1.178, 2.7.1.45 | BC78_RS02215 | -
2-deoxy-D-gluconate 3-dehydrogenase | 2-Dehydro-3-deoxy-D-gluconate + NAD+ ⇌ 2,5-Diketo-3-deoxy-D-gluconate + H+ + NADH | cytosol | - | BC78_RS08175 or WP_000603518.1 | -
2-deoxy-D-gluconate 3-dehydrogenase | 2-Deoxy-D-gluconate + NAD+ ⇌ 3-Dehydro-2-deoxy-D-gluconate + H+ + NADH | cytosol | - | WP_000603518.1 or BC78_RS08175 | -
L-Galactono-1,4-lactone:oxygen 3-oxidoreductase | L-Galactono-1,4-lactone + O2 ⇌ L-ascorbate + Hydrogen peroxide + H+ | cytosol | - | WP_000853970.1 | -
D-Galactono-1,4-lactone hydroxyacylhydrolase | gamma-D-Galactonolactone + H2O ⇌ D-Galactonate + H+ | cytosol | - | WP_000635545.1 | -
ATP:D-galacturonate 1-phosphotransferase | ATP + D-Galacturonate ⇌ ADP + D-Galacturonate 1-phosphate | cytosol | - | WP_001295424.1 | -
glucuronate isomerase (D-glucuronate) | D-glucuronate ⇌ D-Fructuronate | cytosol | 5.3.1.12 | (BC78_RS06850 or WP_000187441.1) or WP_000586499.1 | -
Mannonate oxidoreductase | D-Mannonate + NAD+ ⇌ D-Fructuronate + H+ + NADH | cytosol | 1.1.1.57 | BC78_RS00440 or WP_000848214.1 or WP_000527797.1 or WP_000208181.1 or BC78_RS15160 | -
glucuronate isomerase (D-galacturonate) | D-Galacturonate ⇌ D-Tagaturonate | cytosol | 5.3.1.12 | (WP_000187441.1 or BC78_RS06850) or WP_000586499.1 | -
tagaturonate reductase | D-Altronate + NAD+ ⇌ H+ + NADH + D-Tagaturonate | cytosol | 1.1.1.58 | WP_000854624.1 or BC78_RS15295 | -
3-keto-L-gulonate 6-phosphate decarboxylase | 3-keto-L-gulonate-6-phosphate + H+ → CO2 + L-Xylulose 5-phosphate | cytosol | 4.1.1.85 | BC78_RS00925 | -
L-ribulose-5-phosphate 3-epimerase | L-Ribulose 5-phosphate ⇌ L-Xylulose 5-phosphate | cytosol | 5.1.3.22, 5.-.-.- | 868206.3.4049_38.peg | -
D-mannonate hydrolyase | D-Mannonate → 2-Dehydro-3-deoxy-D-gluconate + H2O | cytosol | 4.2.1.8 | BC78_RS00445 or WP_000438591.1 | -
ATP:D-ribulose-5-phosphate 1-phosphotransferase | ATP + D-ribulose 5-phosphate(2-) ⇌ ADP + H+ + D-Ribulose 1,5-bisphosphate | cytosol | 2.7.1.19 | WP_001274680.1 or BC78_RS00105 | -
L-ribulose-phosphate 4-epimerase | L-Ribulose 5-phosphate ⇌ D-xylulose 5-phosphate(2-) | cytosol | 5.1.3.4 | WP_000888668.1 or BC78_RS23475 | -
Rhamnulokinase | ATP + L-xylulose ⇌ ADP + H+ + L-Xylulose 1-phosphate | cytosol | 2.7.1.5 | BC78_RS04405 or WP_000144049.1 | -
UDP-glucose 4,6-hydro-lyase (UDP-4-dehydro-6-deoxy-D-glucose-forming) | UDPglucose ⇌ H2O + UDP-4-dehydro-6-deoxy-D-glucose | cytosol | - | BC78_RS00445 or WP_000438591.1 | -
UDPglucoseNAD+ oxidoreductase | H2O + 2 NAD+ + UDPglucose ⇌ 3 H+ + 2 NADH + UDP-D-glucuronate | cytosol | 1.1.1.22 | WP_000704787.1 or BC78_RS11920 | -
xylose isomerase | aldehydo-D-xylose ⇌ D-xylulose | cytosol | 5.3.1.5 | (WP_001149581.1 or BC78_RS02415) or (WP_000789987.1 or BC78_RS01745) | -
3-Dehydro-L-gulonate:NAD+ 2-oxidoreductase | 3-dehydro-L-gulonate + NADP+ ⇌ (4R,5S)-4,5,6-trihydroxy-2,3-dioxohexanoate + H+ + NADPH | cytosol | 1.1.1.130 | BC78_RS02470 or BC78_RS02470 | -
2,3 dioxo-L-gulonate reductase | (4R,5S)-4,5,6-trihydroxy-2,3-dioxohexanoate + H+ + NADH → 3-dehydro-L-gulonate + NAD+ | cytosol | 1.1.1.- | BC78_RS02470 or BC78_RS02470 | -